Pyrimidine catabolism in Pseudomonas stutzeri XLDN R
Subsystem of AGORA2 Pseudomonas stutzeri XLDN R, a genome-scale metabolic model of Pseudomonas stutzeri XLDN R, version 2.01. It holds 10 reactions and 8 genes.
Reactions are grouped by the subsystem they have in other AGORA2 strains.

1. Cytosine Deaminase (CSND), EC 3.5.4.1
   cytosine + H2O + H+ -> Ammonium + uracil  (cytoplasm)
   Genes: A598_RS0105025
   Rhea 20608; KEGG R00974; MetaNetX MNXR96927

2. DUTP Diphosphatase (DUTPDP), EC 3.6.1.-, 3.6.1.23, 3.6.1.9
   dUTP + H2O -> dUMP + H+ + Diphosphate  (cytoplasm)
   Genes: A598_RS0118850
   Rhea 10251; KEGG R02100; MetaNetX MNXR97822

3. 5-Nucleotidase (dUMP) (NTD1), EC 3.1.3.5, 3.1.3.89
   dUMP + H2O -> Deoxyuridine + phosphate  (cytoplasm)
   Genes: A598_RS0102920 or A598_RS0115810
   Rhea 29358; KEGG R02102; MetaNetX MNXR102028

4. 5-Methylcytosine aminohydrolase (MCSNAH1r), EC 3.5.4.1
   5-Methylcytosine + H2O + H+ -> Ammonium + Thymine  (cytoplasm)
   Genes: A598_RS0105025
   MetaNetX MNXR83288

5. Thymidine Phosphorylase (TMDPP), EC 2.4.2.2, 2.4.2.4
   phosphate + Thymidine <-> 2-Deoxy-D-ribose 1-phosphate + Thymine  (cytoplasm)
   Genes: A598_RS0108530 or A598_RS0105335
   KEGG R01570; MetaNetX MNXR104887

6. 5-Nucleotidase (dCMP) (NTD3), EC 3.1.3.5, 3.1.3.89
   dCMP + H2O -> Deoxycytidine + phosphate  (cytoplasm)
   Genes: A598_RS0102920
   Rhea 29366; KEGG R01664; MetaNetX MNXR102033

7. 5-Nucleotidase (CMP) (NTD4), EC 3.1.3.5, 3.1.3.91
   CMP + H2O -> Cytidine + phosphate  (cytoplasm)
   Genes: A598_RS0102920
   Rhea 29370; KEGG R00511; MetaNetX MNXR102034

8. 5-Nucleotidase (dTMP) (NTD5), EC 3.1.3.35, 3.1.3.5, 3.1.3.89
   dTMP + H2O -> phosphate + Thymidine  (cytoplasm)
   Genes: A598_RS0102920
   Rhea 11083; KEGG R01569; MetaNetX MNXR102035

9. P1,P4-Bis(5-nucleosyl)-tetraphosphate nucleotidohydrolase (UP4GH), EC 3.6.1.17
   H2O + P1,P4-Bis(5-uridyl) tetraphosphate; UppppU <-> 2 H+ + UMP + UTP  (cytoplasm)
   Genes: A598_RS0119735 or A598_RS0103850
   MetaNetX MNXR73713

10. 5-Nucleotidase (UMP) (NTD2), EC 3.1.3.5
   H2O + UMP -> phosphate + Uridine  (cytoplasm)
   Genes: A598_RS0102920
   Rhea 29362; KEGG R00963; MetaNetX MNXR102032

Genes: A598_RS0105025, A598_RS0118850, A598_RS0102920, A598_RS0115810, A598_RS0108530, A598_RS0105335, A598_RS0119735, A598_RS0103850